# Peroxisome - Yersinia pestis Harbin35
KEGG pathway ypj04146
Organism: Yersinia pestis Harbin35 (Prokaryotes > Bacteria > Enterobacteria > Yersinia)
The steps and any description are KEGG's general ones. This genome's genes are matched to them by orthology.
Class: Cellular Processes > Transport and catabolism

Peroxisomes are essential organelles that play a key role in redox signalling and lipid homeostasis. They contribute to many crucial metabolic processes such as fatty acid oxidation, biosynthesis of ether lipids and free radical detoxification. The biogenesis of peroxisomes starts with the early peroxins PEX3, PEX16 and PEX19 and proceeds via several steps. The import of membrane proteins into peroxisomes needs PEX19 for recognition, targeting and insertion via docking at PEX3. Matrix proteins in the cytosol are recognized by peroxisomal targeting signals (PTS) and transported to the docking complex at the peroxisomal membrane. Peroxisomes' deficiencies lead to severe and often fatal inherited peroxisomal disorders (PD). PDs are usually classified in two groups. The first group is disorders of peroxisome biogenesis which include Zellweger syndrome, and the second group is single peroxisomal enzyme deficiencies.

Genes
* CH55_2277: AMP-binding enzyme family protein [K01897; EC 6.2.1.3]
* CH55_661: AMP-binding enzyme family protein [K01897; EC 6.2.1.3]
* CH55_3290: NADH pyrophosphatase zinc ribbon domain protein [K03426; EC 3.6.1.22]
* icd (CH55_216): isocitrate dehydrogenase, NADP-dependent [K00031; EC 1.1.1.42]
* katA (CH55_1342): catalase [K03781; EC 1.11.1.6]
* sodC (CH55_1956): superoxide dismutase Cu-Zn [K04565; EC 1.15.1.1]
* sodA (CH55_2742): superoxide dismutase Mn [K04564; EC 1.15.1.1]
* sodB (CH55_458): superoxide dismutase Fe [K04564; EC 1.15.1.1]
